Fatty acid biosynthesis in Plasmodium berghei ANKA
Subsystem of Plasmodium berghei ANKA_GCF_900002375.2.seed (wupeng1998/PEAR), a genome-scale metabolic model of Plasmodium berghei ANKA. It holds 31 reactions and 10 genes.
The model file names no subsystems; reactions are grouped by the subsystem or pathway that their identifiers have in BiGG, VMH, KEGG or MetaCyc, so a group may be only a fragment of its pathway.

1. (3R)-3-Hydroxybutanoyl-[acyl-carrier-protein] hydro-lyase (rxn05334_c0), EC 2.3.1.85, 2.3.1.86, 4.2.1.58
   (R)-3-Hydroxyoctanoyl-[acyl-carrier protein] <-> H2O + (2E)-Octenoyl-[acp]  (cytosol)
   Genes: XP_034423538.1

2. Octanoyl-[acyl-carrier protein]:malonyl-CoA C-acyltransferase(decarboxylating, oxoacyl- and enoyl-reducing) (rxn05325_c0), EC 1.3.1.9, 2.3.1.86
   NADH + H+ + (2E)-Octenoyl-[acp] -> NAD + Octanoyl-ACP  (cytosol)
   Genes: XP_034422976.1

3. Octanoyl-[acyl-carrier protein]:malonyl-[acyl-carrier-protein] C-acyltransferase (decarboxylating) (rxn05343_c0), EC 2.3.1.179, 2.3.1.180, 2.3.1.41
   Octanoyl-ACP + Malonyl-acyl-carrierprotein- -> CO2 + 3-oxodecanoyl-acp + ACP  (cytosol)
   Genes: XP_034422458.1

4. (3R)-3-Hydroxydecanoyl-[acyl-carrier-protein]:NADP+ oxidoreductase (rxn05338_c0), EC 1.1.1.100, 2.3.1.85, 2.3.1.86
   NADP + (R)-3-Hydroxydecanoyl-[acyl-carrier protein] <-> NADPH + H+ + 3-oxodecanoyl-acp  (cytosol)
   Genes: XP_034421210.1

5. Malonyl-CoA:[acyl-carrier-protein] S-malonyltransferase (rxn05465_c0), EC 2.3.1.39, 2.3.1.85, 2.3.1.86
   H+ + Malonyl-CoA + ACP <-> CoA + Malonyl-acyl-carrierprotein-  (cytosol)
   Genes: XP_034419940.1

6. butyryl-[acyl-carrier protein]:malonyl-[acyl-carrier-protein] C-acyltransferase (decarboxylating) (rxn05346_c0), EC 2.3.1.179, 2.3.1.180, 2.3.1.41
   Butyryl-ACP + Malonyl-acyl-carrierprotein- -> CO2 + 3-Oxohexanoyl-[acp] + ACP  (cytosol)
   Genes: XP_034422458.1

7. (3R)-3-Hydroxyhexanoyl-[acyl-carrier-protein]:NADP+ oxidoreductase (rxn05337_c0), EC 1.1.1.100, 2.3.1.85, 2.3.1.86
   NADP + D-3-Hydroxyhexanoyl-[acp] <-> NADPH + 3-Oxohexanoyl-[acp]  (cytosol)
   Genes: XP_034421210.1

8. acetyl-CoA:[acyl-carrier-protein] S-acetyltransferase (rxn05349_c0), EC 2.3.1.179, 2.3.1.180, 2.3.1.38
   Acetyl-CoA + ACP <-> CoA + Acetyl-ACP  (cytosol)
   Genes: XP_034419940.1

9. Acyl-[acyl-carrier-protein]:malonyl-[acyl-carrier-protein] C-acyltransferase (decarboxylating) (rxn05347_c0), EC 2.3.1.179, 2.3.1.180, 2.3.1.41
   Malonyl-acyl-carrierprotein- + Acetyl-ACP -> CO2 + Acetoacetyl-ACP + ACP  (cytosol)
   Genes: XP_034422458.1

10. (3R)-3-Hydroxybutanoyl-[acyl-carrier protein]:NADP+ oxidoreductase (rxn05339_c0), EC 1.1.1.100, 2.3.1.85, 2.3.1.86
   NADP + (R)-3-Hydroxybutanoyl-[acyl-carrier protein] <-> NADPH + Acetoacetyl-ACP  (cytosol)
   Genes: XP_034421210.1

11. hexanoyl-[acyl-carrier protein]:malonyl-[acyl-carrier-protein] C-acyltransferase (decarboxylating) (rxn05350_c0), EC 2.3.1.179, 2.3.1.180, 2.3.1.41
   H+ + Hexanoyl-ACP + Malonyl-acyl-carrierprotein- -> CO2 + 3-oxooctanoyl-acp + ACP  (cytosol)
   Genes: XP_034422458.1

12. (3R)-3-Hydroxyoctanoyl-[acyl-carrier-protein]:NADP+ oxidoreductase (rxn05341_c0), EC 1.1.1.100, 2.3.1.85, 2.3.1.86
   NADP + (R)-3-Hydroxyoctanoyl-[acyl-carrier protein] <-> NADPH + H+ + 3-oxooctanoyl-acp  (cytosol)
   Genes: XP_034421210.1

13. FabH (rxn08766_c0), EC 2.3.1.180
   Acetyl-CoA + Malonyl-acyl-carrierprotein- -> CoA + CO2 + Acetoacetyl-ACP  (cytosol)
   Genes: XP_034419966.1

14. Decanoyl-[acyl-carrier protein]:malonyl-[acyl-carrier-protein] C-acyltransferase (decarboxylating) (rxn05348_c0), EC 2.3.1.179, 2.3.1.180, 2.3.1.41
   Decanoyl-ACP + Malonyl-acyl-carrierprotein- -> CO2 + 3-oxododecanoyl-acp + ACP  (cytosol)
   Genes: XP_034422458.1

15. (3R)-3-Hydroxydodecanoyl-[acyl-carrier-protein]:NADP+ oxidoreductase (rxn05340_c0), EC 1.1.1.100, 2.3.1.85, 2.3.1.86
   NADP + D-3-Hydroxydodecanoyl-[acp] <-> NADPH + 3-oxododecanoyl-acp  (cytosol)
   Genes: XP_034421210.1

16. dodecanoyl-[acyl-carrier-protein]:malonyl-[acyl-carrier-protein] C-acyltransferase (decarboxylating) (rxn05345_c0), EC 2.3.1.179, 2.3.1.180, 2.3.1.41
   Dodecanoyl-ACP + Malonyl-acyl-carrierprotein- -> CO2 + 3-oxotetradecanoyl-acp + ACP  (cytosol)
   Genes: XP_034422458.1

17. (3R)-3-Hydroxytetradecanoyl-[acyl-carrier-protein]:NADP+ oxidoreductase (rxn05342_c0), EC 1.1.1.100, 2.3.1.85, 2.3.1.86
   NADP + HMA <-> NADPH + 3-oxotetradecanoyl-acp  (cytosol)
   Genes: XP_034421210.1

18. Tetradecanoyl-[acyl-carrier protein]:malonyl-[acyl-carrier-protein] C-acyltransferase (decarboxylating) (rxn05344_c0), EC 2.3.1.179, 2.3.1.180, 2.3.1.41
   Myristoyl-ACP + Malonyl-acyl-carrierprotein- -> CO2 + 3-oxohexadecanoyl-acp + ACP  (cytosol)
   Genes: XP_034422458.1

19. (3R)-3-Hydroxypalmitoyl-[acyl-carrier-protein]:NADP+ oxidoreductase (rxn05336_c0), EC 1.1.1.100, 2.3.1.85, 2.3.1.86
   NADP + R-3-hydroxypalmitoyl-acyl-carrierprotein- <-> NADPH + 3-oxohexadecanoyl-acp  (cytosol)
   Genes: XP_034421210.1

20. (3R)-3-Hydroxybutanoyl-[acyl-carrier-protein] hydro-lyase (rxn05329_c0), EC 4.2.1.58
   (R)-3-Hydroxybutanoyl-[acyl-carrier protein] <-> H2O + But-2-enoyl-[acyl-carrier protein]  (cytosol)
   Genes: XP_034423538.1

21. Butyryl-[acyl-carrier protein]:malonyl-CoA C-acyltransferase(decarboxylating, oxoacyl- and enoyl-reducing) (rxn05322_c0), EC 1.3.1.9, 2.3.1.86
   NADH + 2 H+ + But-2-enoyl-[acyl-carrier protein] -> NAD + Butyryl-ACP  (cytosol)
   Genes: XP_034422976.1

22. Decanoyl-[acyl-carrier protein]:malonyl-CoA C-acyltransferase(decarboxylating, oxoacyl- and enoyl-reducing) (rxn05327_c0), EC 1.3.1.9, 2.3.1.86
   NADH + 2 H+ + (2E)-Decenoyl-[acp] -> NAD + Decanoyl-ACP  (cytosol)
   Genes: XP_034422976.1

23. (3R)-3-Hydroxybutanoyl-[acyl-carrier-protein] hydro-lyase (rxn05330_c0), EC 2.3.1.85, 2.3.1.86, 4.2.1.58
   D-3-Hydroxyhexanoyl-[acp] <-> H2O + (2E)-Hexenoyl-[acp]  (cytosol)
   Genes: XP_034423538.1

24. Hexanoyl-[acyl-carrier protein]:malonyl-CoA C-acyltransferase(decarboxylating, oxoacyl- and enoyl-reducing) (rxn05326_c0), EC 1.3.1.9, 2.3.1.86
   NADH + H+ + (2E)-Hexenoyl-[acp] -> NAD + Hexanoyl-ACP  (cytosol)
   Genes: XP_034422976.1

25. Palmitate:CoA ligase (AMP-forming) (rxn00947_c0), EC 6.2.1.3
   ATP + CoA + Palmitate -> PPi + AMP + H+ + Palmitoyl-CoA  (cytosol)
   Genes: XP_034422394.1 or XP_034420001.1 or XP_034423073.1 or XP_034424360.1

26. (3R)-3-Hydroxybutanoyl-[acyl-carrier-protein] hydro-lyase (rxn05331_c0), EC 2.3.1.85, 2.3.1.86, 4.2.1.58
   D-3-Hydroxydodecanoyl-[acp] <-> H2O + (2E)-Dodecenoyl-[acp]  (cytosol)
   Genes: XP_034423538.1

27. Dodecanoyl-[acyl-carrier protein]:malonyl-CoA C-acyltransferase(decarboxylating, oxoacyl- and enoyl-reducing) (rxn05324_c0), EC 1.3.1.9, 2.3.1.86
   NADH + 2 H+ + (2E)-Dodecenoyl-[acp] -> NAD + Dodecanoyl-ACP  (cytosol)
   Genes: XP_034422976.1

28. Tetradecanoyl-[acyl-carrier protein]:malonyl-CoA C-acyltransferase(decarboxylating, oxoacyl- and enoyl-reducing) (rxn05323_c0), EC 1.3.1.9, 2.3.1.86
   NADH + 2 H+ + (2E)-Tetradecenoyl-[acp] -> NAD + Myristoyl-ACP  (cytosol)
   Genes: XP_034422976.1

29. (3R)-3-Hydroxypalmitoyl-[acyl-carrier-protein] hydro-lyase (rxn05332_c0), EC 2.3.1.85, 2.3.1.86, 4.2.1.61
   R-3-hydroxypalmitoyl-acyl-carrierprotein- <-> H2O + (2E)-Hexadecenoyl-[acp]  (cytosol)
   Genes: XP_034423538.1

30. Hexadecanoyl-[acyl-carrier protein]:malonyl-CoA C-acyltransferase(decarboxylating, oxoacyl- and enoyl-reducing) (rxn05328_c0), EC 1.3.1.9, 2.3.1.86
   NADH + H+ + (2E)-Hexadecenoyl-[acp] -> NAD + hexadecanoyl-acp  (cytosol)
   Genes: XP_034422976.1

31. Acetyl-CoA:carbon-dioxide ligase (ADP-forming) (rxn00533_c0), EC 6.4.1.2
   ATP + Acetyl-CoA + H2CO3 -> ADP + Phosphate + H+ + Malonyl-CoA  (cytosol)